Phenylalanine metabolism in Escherichia coli TW11039
Subsystem of AGORA2 Escherichia coli TW11039, a genome-scale metabolic model of Escherichia coli TW11039, version 2.01. It holds 25 reactions and 24 genes.

1. 3-hydroxycinnamate hydroxylase, EC 1.14.13.-
   3-hydroxycinnamic acid + H+ + NADH + O2 → 2,3-dihydroxicinnamic acid + H2O + NAD+  (cytosol)
   Genes: ECTW11039_RS22435

2. 3-(3-hydroxy-phenyl)propionate hydroxylase, EC 1.14.13.-
   3-(3-hydroxy-phenyl)propionate + H+ + NADH + O2 → 3-(2,3-Dihydroxyphenyl)propanoate + H2O + NAD+  (cytosol)
   Genes: ECTW11039_RS22435

3. Cinnamate dioxygenase, EC 1.14.12.19, 1.14.12.-
   trans-Cinnamate + H+ + NADH + O2 → cis-3-(3-carboxyethenyl)-3,5-cyclohexadiene-1,2-diol + NAD+  (cytosol)
   Genes: ECTW11039_RS08910 or ECTW11039_RS08905

4. 2,3-dihydroxycinnamate dehydrogenase, EC 1.3.1.87
   cis-3-(3-carboxyethenyl)-3,5-cyclohexadiene-1,2-diol + NAD+ → 2,3-dihydroxicinnamic acid + H+ + NADH  (cytosol)
   Genes: ECTW11039_RS08900

5. 3-deoxy-D-arabino-heptulosonate 7-phosphate synthetase, EC 4.1.2.15
   D-Erythrose 4-phosphate + H2O + Phosphoenolpyruvate → 2-Dehydro-3-deoxy-D-arabino-heptonate 7-phosphate + phosphate  (cytosol)
   Genes: unknown gene and (ECTW11039_RS20525 or ECTW11039_RS13925 or ECTW11039_RS23030) and unknown gene

6. 3-dehydroquinate synthase, EC 4.2.3.4
   2-Dehydro-3-deoxy-D-arabino-heptonate 7-phosphate → 3-Dehydroquinate + phosphate  (cytosol)
   Genes: ECTW11039_RS04505

7. 3-dehydroquinate dehydratase, irreversible, EC 4.2.1.10
   3-Dehydroquinate → 3-Dehydroshikimate + H2O  (cytosol)
   Genes: ECTW11039_RS13990

8. shikimate dehydrogenase, EC 1.1.1.25
   3-Dehydroshikimate + H+ + NADPH ⇌ NADP+ + Shikimate  (cytosol)
   Genes: ECTW11039_RS04915 or ECTW11039_RS13995

9. shikimate kinase, EC 2.7.1.71
   ATP + Shikimate → ADP + H+ + Shikimate 5-phosphate  (cytosol)
   Genes: 1005518.3.4745_1.peg

10. 3-phosphoshikimate 1-carboxyvinyltransferase, EC 2.5.1.19
   Phosphoenolpyruvate + Shikimate 5-phosphate ⇌ 5-O-(1-Carboxyvinyl)-3-phosphoshikimate + phosphate  (cytosol)
   Genes: 1005518.3.1451_6.peg

11. chorismate synthase, EC 4.2.3.5
   5-O-(1-Carboxyvinyl)-3-phosphoshikimate → chorismate + phosphate  (cytosol)
   Genes: 1005518.3.3539.peg

12. chorismate mutase, EC 5.4.99.5
   chorismate → Prephenate  (cytosol)
   Genes: 1005518.3.679_10_23.peg or 1005518.3.680_10_13.peg

13. L-arogenate:2-oxoglutarate aminotransferase, EC 2.6.1.57
   L-Arogenate + Oxaloacetate ⇌ L-aspartate + Prephenate  (cytosol)
   Genes: 1005518.3.1471_16_21.peg or 1005518.3.1471_16_21.peg or 1005518.3.3157_20.peg or 1005518.3.5459_16.peg

14. prephenate dehydratase, EC 4.2.1.51
   H+ + Prephenate → CO2 + H2O + keto-phenylpyruvate  (cytosol)
   Genes: 1005518.3.680_10_13.peg

15. Phenylalanine Transaminase, EC 2.6.1.1, 2.6.1.42, 2.6.1.5, 2.6.1.57, 2.6.1.58, 2.6.1.9
   2-Oxoglutarate + L-phenylalanine ⇌ L-glutamate + keto-phenylpyruvate  (cytosol)
   Genes: 1005518.3.1471_16_21.peg or 1005518.3.1471_16_21.peg or 1005518.3.3157_20.peg or 1005518.3.5459_16.peg

16. 2-hydroxy-6-ketonona-2,4-dienedioic acid hydrolase, EC 3.7.1.-
   H2O + 2-Hydroxy-6-oxonona-2,4-diene-1,9-dioate → H+ + 2-Oxopent-4-enoate + Succinate  (cytosol)
   Genes: ECTW11039_RS22425

17. 2-oxopent-4-enoate hydratase, EC 4.2.1.80
   H2O + 2-Oxopent-4-enoate → 4-Hydroxy-2-oxopentanoate  (cytosol)
   Genes: ECTW11039_RS22420

18. 4-hydroxy-2-oxopentanoate aldolase, EC 4.1.3.39
   4-Hydroxy-2-oxopentanoate → Acetaldehyde + Pyruvate  (cytosol)
   Genes: ECTW11039_RS22410

19. 2-hydroxy-6-ketononotrienedioate hydrolase, EC 3.7.1.14
   H2O + 2-hydroxy-6-ketononatrienedioate → Fumarate + H+ + 2-Oxopent-4-enoate  (cytosol)
   Genes: ECTW11039_RS22425

20. Melilotate 3-monooxygenase, EC 1.14.13.4
   H+ + Melilotate + NADH + O2 → 3-(2,3-Dihydroxyphenyl)propanoate + H2O + NAD+  (cytosol)
   Genes: ECTW11039_RS22435

21. Phenylacetate Coenzyme A Ligase, EC 6.2.1.30
   ATP + CoA + phenylacetate → AMP + phenylacetyl-CoA(4-) + Diphosphate  (cytosol)

22. predicted multicomponent oxygenase/reductase subunit for phenylacetic acid degradation, EC 1.14.13.149
   H2O + O2 + phenylacetyl-CoA(4-) → cis-dihydrodiol derivative of phenylacetyl-CoA  (cytosol)

23. Beta-ketoadipyl-CoA thiolase, EC 2.3.1.16
   CoA + cis-dihydrodiol derivative of phenylacetyl-CoA + H2O → Acetyl-CoA + 3-hydroxyadipyl-CoA  (cytosol)

24. Phenylpropanoate Dioxygenase, EC 1.14.12.19
   H+ + NADH + O2 + Phenylpropanoate → cis-3-(3-carboxyethyl)-3,5-cyclohexadiene-1,2-diol + NAD+  (cytosol)
   Genes: ECTW11039_RS08910 or ECTW11039_RS08905 or (ECTW11039_RS08895 and ECTW11039_RS0128475)

25. 2,3-dihydroxyphenylpropionate dehydrogenase, EC 1.3.1.87
   cis-3-(3-carboxyethyl)-3,5-cyclohexadiene-1,2-diol + NAD+ → 3-(2,3-Dihydroxyphenyl)propanoate + H+ + NADH  (cytosol)
   Genes: ECTW11039_RS08900